One subsystem of AGORA2 Adlercreutzia equolifaciens DSM 19450, a genome-scale metabolic model of Adlercreutzia equolifaciens DSM 19450, version 2.01: 6 reactions and 6 genes.

1. glutamate racemase, EC 5.1.1.3
   D-Glutamate ⇌ L-glutamate  (cytosol)
   Genes: g.210980.CDS.1692

2. Glutamine Synthetase, EC 6.3.1.2
   ATP + L-glutamate + Ammonium → ADP + L-glutamine + H+ + phosphate  (cytosol)
   Genes: g.210980.CDS.1355 or g.210980.CDS.1479

3. glutaminase, EC 1.4.1.13, 1.4.7.1, 3.5.1.2, 3.5.1.38, 4.3.3.6, 6.3.4.2, 6.3.5.2, 6.3.5.4, 6.3.5.5
   L-glutamine + H2O → L-glutamate + Ammonium  (cytosol)
   Genes: g.210980.CDS.2296

4. glutamate dehydrogenase (NADP), EC 1.4.1.4
   L-glutamate + H2O + NADP+ ⇌ 2-Oxoglutarate + H+ + NADPH + Ammonium  (cytosol)
   Genes: g.210980.CDS.92

5. L-Glutamate:NADP+ oxidoreductase (transaminating), EC 1.4.1.13
   2 L-glutamate + NADP+ ⇌ 2-Oxoglutarate + L-glutamine + H+ + NADPH  (cytosol)
   Genes: unknown gene and g.210980.CDS.1484

6. 1-pyrroline-5-carboxylate dehydrogenase, EC 1.5.1.12
   1-Pyrroline-5-carboxylate + 2 H2O + NAD+ → L-glutamate + H+ + NADH  (cytosol)

Genes: g.210980.CDS.1355, g.210980.CDS.1479, g.210980.CDS.92, g.210980.CDS.2296, g.210980.CDS.1484, g.210980.CDS.1692

Subsystem: Glutamate metabolism